Path2Models BMID000000140717: Reactions with no subsystem (part 5 of 5)
Organism: Desulfotalea psychrophila (strain LSv54 / DSM 12343)
657 reactions and 436 genes.

- UDP-N-acetylmuramoyl-L-alanyl-D-glutamyl-6-carboxy-L-lysyl-D-alanyl-D-alanine + trans,octacis-decaprenyl phosphate <=> N-acetylmuramoyl-pentapeptide-diphospho-decaprenol + UMP(2-) in the intracellular. MNXR62269_i (EC 2.7.8.-), encoded by MetaCyc_GJW5_2983_MONOMER.
- H(+) + N-acetylglucosamine--N-acetylmuramyl-(pentapeptide) pyrophosphoryl-decaprenol + UDP <=> N-acetylmuramoyl-pentapeptide-diphospho-decaprenol + UDP-N-acetyl-alpha-D-glucosamine(2-) in the intracellular. MNXR62270_i (EC 2.4.1.227), encoded by MetaCyc_GJW5_2981_MONOMER.
- UDP-N-acetyl-alpha-D-glucosamine(2-) <=> UDP-N-acetyl-D-galactosamine in the intracellular. MNXR5195_i (EC 5.1.3.7), encoded by MetaCyc_GJW5_46_MONOMER.
- NADH(2-) + H2O <=> (6S)-6beta-hydroxy-1,4,5,6-tetrahydronicotinamide adenine dinucleotide in the intracellular. MNXR22348_i, no gene assigned.
- NADH(2-) + H2O <=> (6R)-6beta-hydroxy-1,4,5,6-tetrahydronicotinamide adenine dinucleotide in the intracellular. MNXR22349_i, no gene assigned.
- NAD(+) <=> cyclic ADP-ribose: C15H20N5O13P2 + nicotinamide in the intracellular. RXN-13872, no gene assigned.
- cyclic ADP-ribose: C15H20N5O13P2 + H2O <=> ADP-D-ribose + H(+) in the intracellular. RXN-13873, no gene assigned.
- 2 H2O + acetaldehyde <=> hydrogen peroxide + ethanol in the intracellular. MNXR1047_i (EC 1.11.1.6), encoded by MetaCyc_GJW5_3089_MONOMER.
- H(+) + H2O + 8-oxo-dGTP <=> 2 H(+) + diphosphate(3-) + 8-oxo-dGMP in the intracellular. 8-oxo-dGTP diphosphohydrolase (EC 3.6.1.55), encoded by MetaCyc_GJW5_2589_MONOMER or MetaCyc_GJW5_2956_MONOMER.
- diphosphate(3-) + AMP + a (R)-2-hydroxy straight chain 2,3,4-saturated fatty acyl CoA <=> CoA + ATP + a (R)-2-hydroxy straight chain 2,3,4-saturated fatty acid in the intracellular. MNXR64146_i (EC 6.2.1.-), no gene assigned.
- H(+) + a 1,2-diacylglycerol-3-phosphate + CTP(3-) <=> diphosphate(3-) + a CDP-2,3,4-saturated-diacylglycerol in the intracellular. MNXR63932_i (EC 2.7.7.41), encoded by MetaCyc_GJW5_1197_MONOMER.
- a carboxy-adenylated small subunit of molybdopterin synthase + diphosphate(3-) <=> a small subunit of molybdopterin synthase + ATP in the intracellular. MNXR21418_i (EC 2.7.7.80), no gene assigned.
- H(+) + ATP + molybdopterin(3-) <=> diphosphate(3-) + adenylyl-molybdopterin in the intracellular. MNXR63502_i (EC 2.7.7.75), encoded by MetaCyc_GJW5_3075_MONOMER.
- H(+) + molybdic acid + adenylyl-molybdopterin <=> 3 H(+) + AMP + H2O + MoO2-molybdopterin cofactor in the intracellular. adenylyl-molybdopterin:molybdate molybdate transferase (AMP-forming) (EC 2.10.1.1), encoded by MetaCyc_GJW5_2541_MONOMER or MetaCyc_GJW5_2542_MONOMER or MetaCyc_GJW5_3075_MONOMER.
- H(+) + MoO2-molybdopterin cofactor + GTP <=> diphosphate(3-) + Mo(VI)-molybdopterin guanine dinucleotide in the intracellular. MNXR63860_i (EC 2.7.7.77), encoded by MetaCyc_GJW5_1824_MONOMER.
- Dimethylallyl diphosphate + polynucleotide <=> diphosphate(3-) + a tRNA containing N6-dimethylallyladenosine in the intracellular. MNXR63935_i (EC 2.5.1.75), encoded by MetaCyc_GJW5_1994_MONOMER.
- H(+) + ATP + coenzyme gamma-F420-2(4-) <=> H(+) + diphosphate(3-) + coenzyme F390 (adenosine) in the intracellular. MNXR55148_i, encoded by MetaCyc_GJW5_267_MONOMER or MetaCyc_GJW5_1306_MONOMER or MetaCyc_GJW5_1312_MONOMER or MetaCyc_GJW5_1916_MONOMER.
- H(+) + diphosphate(3-) + N-acetylmuramoyl-L-alanyl-D-isoglutaminyl-N-(β-D-asparaginyl)-L-lysyl-D-alanyl-D-alanine-diphosphoundecaprenyl-N-acetylglucosamine + AMP <=> N-acetylmuramoyl-L-alanyl-D-isoglutaminyl-N-(β-D-asparatyl)-L-lysyl-D-alanyl-D-alanine-diphosphoundecaprenyl-N-acetylglucosamine + NH4(+) + ATP in the intracellular. MNXR21397_i (EC 6.3.1.-), encoded by MetaCyc_GJW5_33_MONOMER.
- H(+) + 2 phosphate <=> diphosphate(3-) + H2O in the intracellular. diphosphate phosphohydrolase (EC 3.6.1.1), encoded by MetaCyc_GJW5_2246_MONOMER.
- 2-Amino-4-hydroxy-6-hydroxymethyl-7,8-dihydropteridine diphosphate + 4-(β-D-ribofuranosyl)aminobenzene-5'-phosphate <=> 2 H(+) + diphosphate(3-) + 7,8-H2pterin-6-yl-methyl-4-(β-D-ribofuranosyl)aminobenzene 5'-phosphate in the intracellular. MNXR55232_i, encoded by MetaCyc_GJW5_3185_MONOMER.
- a biotinylated [BCCP monomer] + diphosphate(3-) + AMP <=> a [biotin-carboxyl-carrier protein monomer] + ATP + biotin in the intracellular. MNXR20176_i (EC 6.3.4.15), encoded by MetaCyc_GJW5_827_MONOMER or MetaCyc_GJW5_3173_MONOMER.
- H(+) + diphosphate(3-) + GTP <=> H(+) + guanosine 3'-diphosphate 5'-triphosphate + H2O in the intracellular. MNXR63945_i (EC 3.1.7.2), encoded by MetaCyc_GJW5_1203_MONOMER.
- H2O + protein polypeptide chain <=> a peptide in the intracellular. MNXR61807_i (EC 3.4.24.-, 3.4.24.55, 3.4.24.76, 3.4.24.77), encoded by MetaCyc_GJW5_3036_MONOMER.
- oligopeptide <=> a peptide in the intracellular. MNXR61783_i (EC 3.4.21.83, 3.4.24.16, 3.4.24.70), encoded by MetaCyc_GJW5_3036_MONOMER or MetaCyc_GJW5_1493_MONOMER.
- protein polypeptide chain <=> a peptide in the intracellular. MNXR61742_i (EC 3.4.11.15, 3.4.11.20, 3.4.11.21, 3.4.11.3, 3.4.11.6, 3.4.18.1, 3.4.21.-, 3.4.21.1, 3.4.21.10, 3.4.21.100, 3.4.21.102, 3.4.21.103, 3.4.21.106, 3.4.21.107, 3.4.21.108, 3.4.21.109, 3.4.21.112, 3.4.21.117, 3.4.21.118, 3.4.21.12, 3.4.21.19, 3.4.21.2, 3.4.21.20, 3.4.21.25, 3.4.21.26, 3.4.21.3, 3.4.21.34, 3.4.21.35, 3.4.21.36, 3.4.21.37, 3.4.21.39, 3.4.21.4, 3.4.21.48, 3.4.21.49, 3.4.21.50, 3.4.21.53, 3.4.21.57, 3.4.21.59, 3.4.21.61, 3.4.21.62, 3.4.21.63, 3.4.21.64, 3.4.21.65, 3.4.21.66, 3.4.21.67, 3.4.21.70, 3.4.21.71, 3.4.21.76, 3.4.21.78, 3.4.21.79, 3.4.21.80, 3.4.21.81, 3.4.21.82, 3.4.21.90, 3.4.21.91, 3.4.21.92, 3.4.21.93, 3.4.21.94, 3.4.21.96, 3.4.21.97, 3.4.21.99, 3.4.22.1, 3.4.22.10, 3.4.22.15, 3.4.22.16, 3.4.22.2, 3.4.22.25, 3.4.22.27, 3.4.22.3, 3.4.22.30, 3.4.22.31, 3.4.22.32, 3.4.22.33, 3.4.22.34, 3.4.22.35, 3.4.22.37, 3.4.22.38, 3.4.22.39, 3.4.22.41, 3.4.22.42, 3.4.22.43, 3.4.22.44, 3.4.22.46, 3.4.22.47, 3.4.22.48, 3.4.22.50, 3.4.22.51, 3.4.22.52, 3.4.22.6, 3.4.22.67, 3.4.22.7, 3.4.22.8, 3.4.23.1, 3.4.23.12, 3.4.23.16, 3.4.23.18, 3.4.23.19, 3.4.23.2, 3.4.23.20, 3.4.23.21, 3.4.23.22, 3.4.23.23, 3.4.23.24, 3.4.23.25, 3.4.23.26, 3.4.23.28, 3.4.23.29, 3.4.23.3, 3.4.23.30, 3.4.23.31, 3.4.23.32, 3.4.23.34, 3.4.23.40, 3.4.23.41, 3.4.23.42, 3.4.23.44, 3.4.23.47, 3.4.23.49, 3.4.23.5, 3.4.24.1, 3.4.24.11, 3.4.24.12, 3.4.24.15, 3.4.24.17, 3.4.24.18, 3.4.24.20, 3.4.24.21, 3.4.24.22, 3.4.24.23, 3.4.24.24, 3.4.24.25, 3.4.24.26, 3.4.24.27, 3.4.24.28, 3.4.24.29, 3.4.24.30, 3.4.24.31, 3.4.24.33, 3.4.24.34, 3.4.24.35, 3.4.24.36, 3.4.24.37, 3.4.24.38, 3.4.24.39, 3.4.24.40, 3.4.24.41, 3.4.24.42, 3.4.24.43, 3.4.24.44, 3.4.24.45, 3.4.24.46, 3.4.24.47, 3.4.24.48, 3.4.24.49, 3.4.24.50, 3.4.24.51, 3.4.24.52, 3.4.24.53, 3.4.24.54, 3.4.24.6, 3.4.24.60, 3.4.24.61, 3.4.24.62, 3.4.24.63, 3.4.24.65, 3.4.24.66, 3.4.24.67, 3.4.24.69, 3.4.24.72, 3.4.24.73, 3.4.24.74, 3.4.24.78, 3.4.24.81, 3.4.24.83, 3.4.24.85, 3.4.25.1, 5.3.4.1), encoded by MetaCyc_GJW5_249_MONOMER or MetaCyc_GJW5_250_MONOMER or MetaCyc_GJW5_2619_MONOMER or MetaCyc_GJW5_3036_MONOMER or MetaCyc_GJW5_132_MONOMER or MetaCyc_GJW5_2617_MONOMER or MetaCyc_GJW5_3004_MONOMER or MetaCyc_GJW5_3005_MONOMER or MetaCyc_GJW5_2783_MONOMER.
- a peptide <=> a collagen in the intracellular. MNXR61805_i (EC 3.4.24.3, 3.4.24.7), encoded by MetaCyc_GJW5_1670_MONOMER or MetaCyc_GJW5_2934_MONOMER.
- H2O + protein polypeptide chain <=> an L-amino acid + a peptide in the intracellular. MNXR61741_i (EC 3.4.11.-, 3.4.11.13, 3.4.11.22, 3.4.11.23), encoded by MetaCyc_GJW5_2249_MONOMER.
- L-proline + an L-amino acid <=> a dipeptide with proline at carboxy terminal + H2O in the intracellular. MNXR36926_i (EC 3.4.13.9), encoded by MetaCyc_GJW5_128_MONOMER.
- H2O + a peptide <=> an L-amino acid + a peptide in the intracellular. MNXR61739_i (EC 3.4.11.1, 3.4.11.14, 3.4.11.16, 3.4.11.9, 3.4.16.5, 3.4.17.1, 3.4.17.18, 3.4.17.19), encoded by MetaCyc_GJW5_2249_MONOMER or MetaCyc_GJW5_2685_MONOMER.
- H2O + a O-sialoglycoprotein <=> a peptide in the intracellular. MNXR61809_i (EC 3.4.24.57), encoded by MetaCyc_GJW5_2239_MONOMER.
- H2O + a peptide with a leader sequence <=> a leader sequence + a peptide in the intracellular. MNXR61786_i (EC 3.4.21.89), encoded by MetaCyc_GJW5_109_MONOMER.
- a cleaved type IV prepillin + a peptide <=> a type IV prepillin in the intracellular. MNXR61801_i (EC 3.4.23.43), encoded by MetaCyc_GJW5_1506_MONOMER or MetaCyc_GJW5_1515_MONOMER.
- L-proline + a peptide <=> a L-prolyl peptide + H2O in the intracellular. MNXR61747_i (EC 3.4.11.5), encoded by MetaCyc_GJW5_1456_MONOMER.
- nitrite + ferricytochrome <=> nitrate + ferrocytochrome in the intracellular. MNXR62049_i (EC 1.9.6.1), no gene assigned.
- a [lipoyl-carrier protein] N6-lipoyl-L-lysine + glycine cleavage system lipoyl carrier <=> a [glycine-cleavage complex H protein] N6-lipoyl-L-lysine + lipoylprotein in the intracellular. MNXR62752_i (EC 2.3.1.200), no gene assigned.
- AMP + a [glycine-cleavage complex H protein] N6-lipoyl-L-lysine <=> an apo glycine-cleavage complex H protein + lipoyl-AMP(1-) in the intracellular. MNXR62758_i (EC 2.7.7.63), encoded by MetaCyc_GJW5_2157_MONOMER.
- AMP + a [lipoyl-carrier protein] N6-lipoyl-L-lysine <=> lipoyl-AMP(1-) + lipoylprotein in the intracellular. MNXR63595_i (EC 2.7.7.63), encoded by MetaCyc_GJW5_2157_MONOMER.
- uracil + an AP(apurinic or apyrimidinic) site created by glycosylic bond cleavage <=> a DNA with uracil in the intracellular. MNXR24137_i (EC 3.2.2.27), encoded by MetaCyc_GJW5_2666_MONOMER.
- 2 H(+) + ferrocytochrome c3 <=> an oxidized cytochrome c3 + 2 H2 in the intracellular. MNXR61916_i (EC 1.12.2.1), encoded by MetaCyc_GJW5_161_MONOMER.
- H(+) + N(2)-formyl-N(1)-(5-phospho-D-ribosyl)glycinamide(2-) + ADP + phosphate <=> ATP + formate + N(1)-(5-phospho-D-ribosyl)glycinamide(1-) in the intracellular. glycinamide ribonucleotide transformylase (EC 2.1.2.-), encoded by MetaCyc_GJW5_1668_MONOMER.
- H(+) + HSO(3)(-) <=> HSO(3)(-) in the intracellular. MNXR23192_i, no gene assigned.
- (5-hydroxyindol-3-yl)acetaldehyde + L-cysteine zwitterion <=> 5-hydroxyindole thiazolidine carboxylate + H2O in the intracellular. MNXR21031_i, no gene assigned.
- isocitrate(3-) <=> citrate in the intracellular. citrate hydroxymutase (EC 4.2.1.3), encoded by DP0128.
- (2S)-2-isopropylmalate(2-) <=> (2R,3S)-3-isopropylmalate(2-) in the intracellular. 3-isopropylmalate dehydratase (EC 4.2.1.33), encoded by DP1957 or DP1958 or MetaCyc_GJW5_2021_MONOMER or MetaCyc_GJW5_2022_MONOMER.
- H2O + phosphatidylglycerophosphate (1-octadecenoyl(9Z), 2-palmitoyl) <=> phosphate + 1-18:1-2-16:0-phosphatidylglycerol in the intracellular. MNXR62919_i (EC 3.1.3.27), encoded by MetaCyc_GJW5_776_MONOMER.
- CMP + H2O <=> cytidine + phosphate in the intracellular. RXN-14026, encoded by MetaCyc_GJW5_1402_MONOMER.
- ATP + protein polypeptide chain <=> a phosphoprotein + ADP in the intracellular. ATP:protein phosphotransferase (EC 2.7.1.13, 2.7.11.1, 2.7.11.10, 2.7.11.11, 2.7.11.12, 2.7.11.13, 2.7.11.17, 2.7.11.21, 2.7.11.22, 2.7.11.24, 2.7.11.25, 2.7.11.30, 2.7.11.8, 2.7.11.9, 2.7.12.1, 2.7.12.2), encoded by MetaCyc_GJW5_2564_MONOMER or MetaCyc_GJW5_1033_MONOMER or MetaCyc_GJW5_2486_MONOMER or MetaCyc_GJW5_2654_MONOMER.
- (S)-4,5-dihydroxypentane-2,3-dione <=> (2R,4S)-2-methyl-2,4-dihydroxydihydrofuran-3-one in the intracellular. MNXR62124_i, no gene assigned.
- H2O + (2R,4S)-2-methyl-2,4-dihydroxydihydrofuran-3-one <=> (2R,4S)-2-methyltetrahydrofuran-2,3,3,4-tetrol in the intracellular. MNXR62125_i, no gene assigned.
- double-stranded DNA <=> a 5'-phosphooligonucleotide in the intracellular. MNXR63859_i (EC 3.1.11.5), encoded by MetaCyc_GJW5_1391_MONOMER or MetaCyc_GJW5_1392_MONOMER or MetaCyc_GJW5_1393_MONOMER.
- crotonoyl-CoA(4-) + a reduced electron-transfer flavoprotein <=> an oxidized electron-transfer flavoprotein + butanoyl-CoA in the intracellular. MNXR20180_i (EC 1.3.8.1), no gene assigned.
- 4 H2O + 2 a peptidoglycan dimer (mycobacteria) <=> H(+) + a peptidoglycan with D,D cross-links (mycobacteria) + 4 D-alanine zwitterion + ω, mono-trans,octa-cis-decaprenyl diphosphate in the intracellular. MNXR21182_i, no gene assigned.
- H(+) + ω, mono-trans,octa-cis-decaprenyl diphosphate + a peptidoglycan dimer (mycobacteria) <=> 2 N-acetylglucosamine--N-acetylmuramyl-(pentapeptide) pyrophosphoryl-decaprenol in the intracellular. MNXR21372_i (EC 2.4.1.-), no gene assigned.
- 4 H2O + 2 a peptidoglycan dimer (mycobacteria) <=> H(+) + a peptidoglycan with L,D cross-links (mycobacteria) + 4 D-alanine zwitterion + ω, mono-trans,octa-cis-decaprenyl diphosphate in the intracellular. MNXR21181_i, no gene assigned.
- a peptidoglycan dimer (meso-diaminopimelate containing) + 2 H2O <=> a peptidoglycan with D,D cross-links (meso-diaminopimelate containing) + 2 D-alanine zwitterion + Undecaprenyl diphosphate in the intracellular. MNXR62348_i (EC 3.4.16.4), encoded by MetaCyc_GJW5_1116_MONOMER.
- undecaprenyldiphosphonato-N-acetyl-(N-acetylglucosaminyl)muramoyl-L-alanyl-gamma-D-glutamyl-L-lysyl-D-alanyl-D-alanine + peptidoglycan <=> peptidoglycan + Undecaprenyl diphosphate in the intracellular. MNXR61525_i (EC 2.4.1.129), no gene assigned.
- H(+) + a peptidoglycan dimer (meso-diaminopimelate containing) + Undecaprenyl diphosphate <=> 2 N-acetylmuramoyl-L-alanyl-D-glutamyl-meso-2,6-diaminopimelyl-D-alanyl-D-alanine-diphosphoundecaprenyl-N-acetylglucosamine in the intracellular. MNXR63920_i (EC 2.4.1.129), encoded by MetaCyc_GJW5_2484_MONOMER.
- 2 H2O + CTP(3-) <=> H(+) + 2 H(+) + CMP + 2 phosphate in the intracellular. MNXR9881_i (EC 3.6.1.5), no gene assigned.
- beta-D-glucose 1-phosphate(2-) <=> alpha-D-glucose 1-phosphate(2-) in the intracellular. MNXR37313_i, no gene assigned.
- H2O + alpha-D-glucose 1-phosphate(2-) <=> D-glucopyranose + phosphate in the intracellular. D-Glucose-1-phosphate phosphohydrolase (EC 3.1.3.10), no gene assigned.
- limit dextrin + alpha-D-glucose 1-phosphate(2-) <=> glycogen + phosphate in the intracellular. MNXR61973_i (EC 2.4.1.1), no gene assigned.
- beta-D-galactose <=> alpha-D-galactose in the intracellular. MNXR8754_i (EC 5.1.3.3, 5.1.3.-), no gene assigned.
- H(+) + alpha-D-galactose 1-phosphate(2-) + ADP <=> ATP + alpha-D-galactose in the intracellular. MNXR20373_i (EC 2.7.1.6), no gene assigned.
- H(+) + UDP-N-acetylmuramoyl-L-alanyl-D-gamma-glutamyl-meso-2,6-diaminoheptanedioate(4-) + ADP + phosphate <=> ATP + UDP-N-acetyl-alpha-D-muramate + L-Ala-D-Glu-meso-A2pm in the intracellular. MNXR56026_i (EC 6.3.2.-), encoded by MetaCyc_GJW5_3013_MONOMER.
- H2O + neolinustatin <=> beta-D-glucose + lotaustralin in the intracellular. MNXR63104_i (EC 3.2.1.21), encoded by MetaCyc_GJW5_2515_MONOMER.
- beta-D-glucose + a 1,4-β-D-glucan <=> a 1,4-β-D-glucan in the intracellular. MNXR19791_i (EC 3.2.1.74), encoded by MetaCyc_GJW5_2515_MONOMER.
- H2O + cis-beta-D-glucosyl-2-hydroxycinnamate <=> beta-D-glucose + cis-2-coumarate in the intracellular. MNXR23025_i (EC 3.2.1.21), encoded by MetaCyc_GJW5_2515_MONOMER.
- 2 beta-D-glucose <=> beta-cellobiose + H2O in the intracellular. cellobiose glucohydrolase (EC 3.2.1.108, 3.2.1.21, 3.2.1.74), encoded by MetaCyc_GJW5_2515_MONOMER.
- H2O + (R)-4-hydroxymandelonitrile beta-D-glucoside <=> beta-D-glucose + hydrogen cyanide + 4-hydroxybenzaldehyde in the intracellular. MNXR63102_i (EC 3.2.1.21), encoded by MetaCyc_GJW5_2515_MONOMER.
- H2O + linustatin <=> beta-D-glucose + linamarin in the intracellular. MNXR63103_i (EC 3.2.1.21), encoded by MetaCyc_GJW5_2515_MONOMER.
- beta-D-glucose + a non glucosylated glucose acceptor <=> beta-D-glucoside + H2O in the intracellular. MNXR49061_i (EC 3.2.1.21), encoded by MetaCyc_GJW5_2515_MONOMER.
- ATP + double-stranded DNA <=> a negatively supercoiled DNA + ADP + phosphate in the intracellular. MNXR61838_i (EC 5.99.1.3), encoded by MetaCyc_GJW5_657_MONOMER or MetaCyc_GJW5_658_MONOMER.
- a negatively supercoiled DNA <=> a relaxed DNA in the intracellular. MNXR20040_i (EC 5.99.1.2), encoded by MetaCyc_GJW5_2347_MONOMER or MetaCyc_GJW5_2348_MONOMER or MetaCyc_GJW5_2698_MONOMER.
- H(+) + UDP-N-acetylmuramoyl-L-alanyl-gamma-D-glutamyl-L-lysyl-D-alanyl-D-alanine(3-) + ADP + phosphate <=> ATP + D-alanyl-D-alanine + UDP-N-acetylmuramoyl-L-alanyl-D-gamma-glutamyl-L-lysine(3-) in the intracellular. MNXR26369_i (EC 6.3.2.10), encoded by MetaCyc_GJW5_2984_MONOMER.
- (6R)-5,10-methenyltetrahydrofolate + ADP + phosphate <=> (6S)-5-formyltetrahydrofolate(2-) + ATP in the intracellular. MNXR2316_i (EC 6.3.3.2), encoded by MetaCyc_GJW5_654_MONOMER.
- ADP + single-stranded DNA + phosphate <=> a supercoiled duplex DNA + ATP in the intracellular. MNXR63871_i, encoded by MetaCyc_GJW5_410_MONOMER or MetaCyc_GJW5_525_MONOMER or MetaCyc_GJW5_909_MONOMER or MetaCyc_GJW5_1026_MONOMER or MetaCyc_GJW5_2680_MONOMER or MetaCyc_GJW5_2962_MONOMER.
- plastoquinol-9 + 9,9',15-tri-cis-zeta-carotene <=> plastoquinone-9 + 15,9'-di-cis-phytofluene in the intracellular. MNXR22015_i (EC 1.3.5.5), encoded by MetaCyc_GJW5_2473_MONOMER.
- plastoquinol-9 + 15,9'-di-cis-phytofluene <=> plastoquinone-9 + 15-cis-phytoene in the intracellular. MNXR22014_i (EC 1.3.5.5), encoded by MetaCyc_GJW5_2473_MONOMER.
- 2 plastoquinol-9 + 9,9',15-tri-cis-zeta-carotene <=> 2 plastoquinone-9 + 15-cis-phytoene in the intracellular. MNXR21412_i (EC 1.3.5.5), encoded by MetaCyc_GJW5_2473_MONOMER.
- H2O + a protein-L-tyrosine phosphate <=> a [protein]-L-tyrosine + phosphate in the intracellular. MNXR20666_i (EC 3.1.3.48), encoded by MetaCyc_GJW5_2931_MONOMER or MetaCyc_GJW5_2932_MONOMER.
- S-methyl-5-thio-D-ribulose 1-phosphate(2-) <=> 1-methylthio-xylulose 5-phosphate: C6H11O7PS in the intracellular. RXN-14006, no gene assigned.
- H(+) + D-hexose 6-phosphate + ADP <=> D-hexose + ATP in the intracellular. ATP:D-hexose 6-phosphotransferase (EC 2.7.1.1), encoded by MetaCyc_GJW5_1092_MONOMER.
- ATP + cob(I)yrinate a,c-diamide <=> adenosylcob(III)yrinate a,c-diamide + triphosphate(4-) in the intracellular. MNXR62102_i (EC 2.5.1.17), encoded by MetaCyc_GJW5_2234_MONOMER.
- dTDP-3-N,N-dimethylamino-4-oxo-2,3,6-trideoxy-α-D-glucose <=> dTDP-3-N,N-dimethylamino-4-oxo-2,3,6-trideoxy-α-L-glucose in the intracellular. MNXR63146_i (EC 5.3.1.-), encoded by MetaCyc_GJW5_2289_MONOMER.
- H(+) + dTDP + alpha-D-FucNAc4-(1->4)-beta-D-ManNAcA-(1->4)-D-GlcNAc-undecaprenyl diphosphate <=> beta-D-ManNAcA-(1->4)-alpha-D-GlcNAc-1-diphospho-ditrans,octacis-undecaprenol + dTDP-4-acetamido-4,6-dideoxy-D-galactose in the intracellular. MNXR61951_i (EC 2.4.1.-), no gene assigned.
- protein polypeptide chain + Arg-tRNA(Arg) <=> tRNA(Arg) + a [protein]-L-arginine in the intracellular. MNXR61880_i (EC 2.3.2.8), encoded by MetaCyc_GJW5_2922_MONOMER.
- H(+) + 3-isopropenyl-6-oxoheptanoate <=> 7-hydroxy-4-isopropenyl-7-methyloxepan-2-one in the intracellular. MNXR24096_i (EC 1.14.13.105), no gene assigned.
- (S)-4,5-dihydroxypentane-2,3-dione <=> (2S,4S)-2-methyl-2,4-dihydroxydihydrofuran-3-one in the intracellular. MNXR20792_i, no gene assigned.
- H2O + (2S,4S)-2-methyl-2,4-dihydroxydihydrofuran-3-one <=> (2S,4S)-2-methyl-2,3,3,4-tetrahydroxytetrahydrofuran in the intracellular. MNXR20794_i, no gene assigned.
- 2-acylglycerol <=> a monoacylglycerol in the intracellular. MNXR63184_i, no gene assigned.
- H(+) + GMP(3-) + adenosylcobalamin 5'-phosphate <=> adenosylcobinamide-GDP + alpha-ribazole 5'-phosphate(2-) in the intracellular. MNXR11325_i (EC 2.7.8.26), encoded by MetaCyc_GJW5_2015_MONOMER.
- 2-Hydroxy-2,4-pentadienoate <=> (3Z)-2-oxopent-3-enoate in the intracellular. MNXR63002_i, no gene assigned.
- a cis-Δ3-decenoyl-[acp] <=> a trans-Δ2-decenoyl-[acp] in the intracellular. MNXR20037_i (EC 5.3.3.14), no gene assigned.
- an AP(apurinic or apyrimidinic) site created by glycosylic bond cleavage <=> AP site removed from DNA in the intracellular. MNXR19648_i (EC 3.1.21.2), encoded by MetaCyc_GJW5_53_MONOMER.
- a tRNA pseudouridine32 <=> a tRNA uridine32 in the intracellular. MNXR9193_i (EC 5.4.99.28), encoded by MetaCyc_GJW5_2811_MONOMER or MetaCyc_GJW5_2840_MONOMER.
- a 23S rRNA pseudouridine2457 <=> a 23S rRNA uridine2457 in the intracellular. MNXR9197_i (EC 5.4.99.20), encoded by MetaCyc_GJW5_2811_MONOMER or MetaCyc_GJW5_2840_MONOMER.
- a pseudouridine2605 in 23S rRNA <=> a 23S rRNA uridine2605 in the intracellular. MNXR9199_i (EC 5.4.99.22), encoded by MetaCyc_GJW5_846_MONOMER or MetaCyc_GJW5_847_MONOMER or MetaCyc_GJW5_2811_MONOMER or MetaCyc_GJW5_2840_MONOMER.
- H2O + Asn-tRNA(Asn) <=> 2 H(+) + L-asparagine zwitterion + tRNA(Asn) in the intracellular. MNXR62606_i (EC 3.1.1.29), encoded by MetaCyc_GJW5_2813_MONOMER.
- H2O + N-substituted aminoacyl-tRNA <=> an N-substituted amino acid + polynucleotide in the intracellular. MNXR61873_i (EC 3.1.1.29), encoded by MetaCyc_GJW5_2813_MONOMER.
- Leu-tRNA(Leu) + protein polypeptide chain <=> L-leucyl-protein + polynucleotide in the intracellular. L-Leucyl-tRNA:protein leucyltransferase (EC 2.3.2.6), encoded by MetaCyc_GJW5_1964_MONOMER.
- polynucleotide <=> tRNA containing 5,6-dihydrouridine in the intracellular. MNXR63853_i, encoded by MetaCyc_GJW5_2683_MONOMER.
- a 23S rRNA pseudouridine955/2504/2580 <=> a 23S rRNA uridine955/2504/2580 in the intracellular. MNXR21745_i (EC 5.4.99.24), encoded by MetaCyc_GJW5_2811_MONOMER or MetaCyc_GJW5_2840_MONOMER.
- a 23S rRNA pseudouridine2604 <=> a uridine2604 in 23S rRNA in the intracellular. MNXR9198_i (EC 5.4.99.21), encoded by MetaCyc_GJW5_2811_MONOMER or MetaCyc_GJW5_2840_MONOMER.
- 3-methyladenine + a DNA containing a purinic site <=> a DNA with alkylated adenine + H2O in the intracellular. MNXR24216_i (EC 3.2.2.20), encoded by MetaCyc_GJW5_166_MONOMER.
- a 23S rRNA pseudouridine1911/1915/1917 <=> a 23S rRNA uridine1911/1915/1917 in the intracellular. MNXR21744_i (EC 5.4.99.23), encoded by MetaCyc_GJW5_2811_MONOMER or MetaCyc_GJW5_2840_MONOMER.
- a 3'-terminal unsaturated sugar + a 5'-phosphopolynucleotide <=> a DNA containing abasic site in the intracellular. MNXR20028_i (EC 4.2.99.18), encoded by MetaCyc_GJW5_1969_MONOMER.
- a (R)-3-hydroxycerotoyl-[acp] <=> a trans-hexacos-2-enoyl-[acp] + H2O in the intracellular. MNXR20822_i (EC 2.3.1.-), no gene assigned.
- myo-inositol + D-galactosylononitol <=> 1D-4-O-methyl-myo-inositol + galactinol in the intracellular. MNXR63492_i (EC 2.4.1.-), encoded by MetaCyc_GJW5_30_MONOMER.
- peptidylproline (ω = 180) <=> peptidylproline (ω = 0) in the intracellular. MNXR49336_i (EC 5.2.1.8), encoded by MetaCyc_GJW5_1027_MONOMER or MetaCyc_GJW5_1698_MONOMER or MetaCyc_GJW5_2722_MONOMER or MetaCyc_GJW5_3202_MONOMER.
- a tRNA pseudouridine38-40 <=> a tRNA uridine38-40 in the intracellular. MNXR48354_i (EC 5.4.99.12), encoded by MetaCyc_GJW5_1371_MONOMER or MetaCyc_GJW5_2423_MONOMER or MetaCyc_GJW5_2691_MONOMER or MetaCyc_GJW5_3196_MONOMER.
- H(+) + H2O + guanidine + (S)-1-pyrroline-5-carboxylate <=> H(+) + N(omega)-hydroxyarginine in the intracellular. MNXR9565_i (EC 1.14.11.34), no gene assigned.
- a (R)-3-hydroxylignoceroyl-[acp] <=> a trans-tetracos-2-enoyl-[acp] + H2O in the intracellular. MNXR24544_i (EC 2.3.1.-), no gene assigned.
- an AP(apurinic or apyrimidinic) site created by glycosylic bond cleavage <=> a damaged DNA (purine or pyrimidine) in the intracellular. MNXR24139_i (EC 3.2.2.23), encoded by MetaCyc_GJW5_940_MONOMER.
- a (R)-3-hydroxyarachidoyl-[acp] <=> a trans-eicos-2-enoyl-[acp] + H2O in the intracellular. MNXR24494_i (EC 2.3.1.-), no gene assigned.
- H2O + 5-chloro-4-hydroxy-2-oxopentanoate <=> 5-chloro-5-deoxy-D-ribonate in the intracellular. MNXR21669_i (EC 4.2.1.-), encoded by MetaCyc_GJW5_921_MONOMER or MetaCyc_GJW5_922_MONOMER.
- AMP + RNase II substrate with no poly-A tail <=> RNase II poly-A substrate mRNA in the intracellular. MNXR24324_i (EC 3.1.13.1), encoded by MetaCyc_GJW5_2662_MONOMER.
- an epoxyqueuosine34 in tRNA <=> queuosine at position 34 of a tRNA in the intracellular. MNXR49556_i, no gene assigned.
- cyclobutadipyrimidine <=> DNA-Adjacent-Pyrimidines in the intracellular. MNXR61929_i (EC 4.1.99.3), encoded by MetaCyc_GJW5_2657_MONOMER.
- (6-4) photoproduct (in DNA) <=> DNA-Adjacent-Pyrimidines in the intracellular. MNXR21029_i (EC 4.1.99.13), encoded by MetaCyc_GJW5_2657_MONOMER.
- H2O + adenosylcobalamin 5'-phosphate <=> adenosylcobalamin + phosphate in the intracellular. MNXR9339_i (EC 3.1.3.73), no gene assigned.
- a DNA segment <=> a DNA segment in reverse orientation in the intracellular. MNXR24194_i (EC 5.99.1.-), encoded by MetaCyc_GJW5_1655_MONOMER.
- a peptidoglycan polymer <=> a peptidoglycan polymer with GlcNAc end + a peptidoglycan polymer with 1,6-anhydromuropeptide end in the intracellular. MNXR24217_i (EC 3.2.1.-), encoded by MetaCyc_GJW5_1650_MONOMER.
- single-stranded DNA <=> a short RNA Segment in the intracellular. MNXR63873_i (EC 2.7.7.-), encoded by MetaCyc_GJW5_819_MONOMER.
- an insertion sequence element IS30 <=> an insertion sequence IS30 with integrated transposon in the intracellular. MNXR24206_i (EC 2.7.7.-), encoded by MetaCyc_GJW5_3255_MONOMER or MetaCyc_GJW5_3256_MONOMER or MetaCyc_GJW5_3257_MONOMER or MetaCyc_GJW5_3258_MONOMER or MetaCyc_GJW5_3297_MONOMER or MetaCyc_GJW5_3298_MONOMER or MetaCyc_GJW5_3299_MONOMER or MetaCyc_GJW5_3300_MONOMER or MetaCyc_GJW5_34_MONOMER or MetaCyc_GJW5_35_MONOMER or MetaCyc_GJW5_403_MONOMER or MetaCyc_GJW5_1094_MONOMER or MetaCyc_GJW5_1552_MONOMER or MetaCyc_GJW5_1769_MONOMER or MetaCyc_GJW5_1770_MONOMER or MetaCyc_GJW5_2327_MONOMER or MetaCyc_GJW5_2435_MONOMER or MetaCyc_GJW5_2501_MONOMER or MetaCyc_GJW5_3077_MONOMER.
- glycine + L-tyrosine zwitterion + L-aspartate(1-) + L-lysinium(1+) + L-threonine zwitterion + L-isoleucine zwitterion + L-leucine zwitterion + L-valine zwitterion + L-argininium(1+) + L-asparagine zwitterion + glutamate(1-) + L-glutamine zwitterion + L-proline + L-histidine zwitterion + L-alanine zwitterion + L-serine + L-cysteine zwitterion + L-methionine zwitterion + L-phenylalanine + L-tryptophan zwitterion + AMP + GMP(3-) + CMP + UMP(2-) + dAMP + dGMP(2-) + dCMP(2-) + dTMP + glycogen + ATP => ADP + phosphate + biomass in the biomass. BIOMASS_REACTION, no gene assigned.
- ATP + long chain polyphosphate <=> long chain polyphosphate + ADP in the intracellular. MNXR20651_i (EC 2.7.4.1), encoded by MetaCyc_GJW5_1293_MONOMER.
- polypeptide <=> 2 polypeptide in the intracellular. MNXR19827_i (EC 3.4.11.-, 3.4.11.2, 3.4.21.-), encoded by MetaCyc_GJW5_2230_MONOMER or MetaCyc_GJW5_249_MONOMER or MetaCyc_GJW5_250_MONOMER.